One subsystem of Roseburia_intestinalis_L1_82_kbase_refined (hzauzqy/Exogenous-Nutrients), a genome-scale metabolic model of Roseburia intestinalis: 3 reactions and 2 genes.

1. Dimethylallyltranstransferase, EC 2.5.1.1
   Dimethylallyl diphosphate + Isopentenyl diphosphate => Geranyl diphosphate + Diphosphate  (cytosol)

2. Geranyltranstransferase, EC 2.5.1.10
   Geranyl diphosphate + Isopentenyl diphosphate => Farnesyl diphosphate + Diphosphate  (cytosol)
   Genes: Roseburia_intestinalis_L1-82.fna_assembly.RAST.CDS.1837

3. Farnesyltranstransferase (Trans, Trans, Cis-Geranylgeranyl Diphosphate-Generating), EC 2.5.1.-
   Farnesyl diphosphate + Isopentenyl diphosphate => Diphosphate + trans,trans,cis-Geranylgeranyl diphosphate  (cytosol)
   Genes: Roseburia_intestinalis_L1-82.fna_assembly.RAST.CDS.2269

Subsystem: Cholesterol metabolism